CDP-6-deoxy-D-gulose biosynthesis in an organism or community that the file does not name
Subsystem of GCA_013009555.1 (dienerlab/2026_strain_course), a genome-scale metabolic model of an organism or community that the file does not name. It holds 7 reactions and 5 genes.

1. CTP:alpha-D-glucose-1-phosphate cytidylyltransferase (rxn00702_c0), EC 2.7.7.33
   Glucose-1-phosphate + CTP <-> PPi + CDP-glucose  (cytosol)
   Genes: CP046176_1_2220 or CP046176_1_2959
   KEGG R00956; MetaNetX MNXR99842

2. CDPglucose 4,6-hydro-lyase (rxn01750_c0), EC 4.2.1.45
   CDP-glucose -> H2O + CDP-4-dehydro-6-deoxy-D-glucose  (cytosol)
   Genes: CP046176_1_2223 or CP046176_1_2958
   KEGG R02426; MetaNetX MNXR96556

3. alpha-D-Glucose 1-phosphate 1,6-phosphomutase (rxn00704_c0), EC 5.4.2.2
   Glucose-1-phosphate <-> D-glucose-6-phosphate  (cytosol)
   Genes: CP046176_1_2775
   KEGG R08639; MetaNetX MNXR102548

4. D-Ribose 1,5-phosphomutase (rxn00778_c0), EC 5.4.2.2
   Ribose 1-phosphate <-> ribose-5-phosphate  (cytosol)
   Genes: CP046176_1_2775
   MetaNetX MNXR106810

5. alpha-D-Hexose 1-phosphate 1,6-phosphomutase (rxn02379_c0), EC 5.4.2.2
   alpha-D-Hexose 1-phosphate <-> alpha-D-Hexose 6-phosphate  (cytosol)
   Genes: CP046176_1_2775
   KEGG R03319; MetaNetX MNXR108091

6. alpha-D-glucose 1,6-phosphomutase (rxn12204_c0), EC 5.4.2.2
   Glucose-1-phosphate <-> beta-D-Glucose 6-phosphate  (cytosol)
   Genes: CP046176_1_2775

7. D-Ribose 1,5-phosphomutase (rxn15115_c0), EC 5.4.2.2
   Ribose 1-phosphate <-> alpha-D-Ribose 5-phosphate  (cytosol)
   Genes: CP046176_1_2775

Genes: CP046176_1_2220, CP046176_1_2959, CP046176_1_2775, CP046176_1_2223, CP046176_1_2958